One subsystem of S. cerevisiae genome-scale model (desmondlun/MOST), a genome-scale metabolic model of an organism or community that the file does not name: 21 reactions.

1. Phosphoacetylglucosamine mutase, EC 5.4.2.3
   N-acetyl-D-glucosamine 1-phosphate <-> N-acetyl-D-glucosamine 6-phosphate  (cytosol)

2. Glucosamine 6-phosphate N-acetyltransferase, EC 2.3.1.4
   acetyl-CoA + D-glucosamine 6-phosphate <-> CoA + N-acetyl-D-glucosamine 6-phosphate  (cytosol)

3. Delta-1-pyrroline-5-carboxylate dehydrogenase, mitochondrial, EC 1.5.1.12
   L-glutamate 5-semialdehyde + NADP(+) -> glutamate + NADPH  (mitochondria)

4. UDP-N-acetylglucosamine pyrophosphorylase, EC 2.7.7.23
   N-acetyl-D-glucosamine 1-phosphate + UTP <-> diphosphate + UDP-N-acetyl-D-galactosamine  (cytosol)

5. Chitin synthase 1, EC 2.4.1.16
   UDP-N-acetyl-D-galactosamine -> chitin + UDP  (cytosol)

6. Chitin synthase 2, EC 2.4.1.16
   UDP-N-acetyl-D-galactosamine -> chitin + UDP  (cytosol)

7. Chitin synthase 3, EC 2.4.1.16
   UDP-N-acetyl-D-galactosamine -> chitin + UDP  (cytosol)

8. Hypothetical enzyme
   (S)-1-pyrroline-5-carboxylate + NAD(+) -> glutamate + NADH  (mitochondria)

9. Glutamate decarboxylase, EC 4.1.1.15
   L-glutamate -> gamma-aminobutyrate + CO2  (cytosol)

10. 4-aminobutyrate aminotransferase, EC 2.6.1.19
   2-oxoglutarate + gamma-aminobutyrate -> L-glutamate + succinate semialdehyde  (cytosol)

11. NAD-specific glutamate dehydrogenase, EC 1.4.1.2
   L-glutamate + NAD(+) -> 2-oxoglutarate + NADH + NH3  (cytosol)

12. NADP-specific glutamate dehydrogenase 1, EC 1.4.1.4
   2-oxoglutarate + NADPH + NH3 -> L-glutamate + NADP(+)  (cytosol)

13. Glutamine synthetase, EC 6.3.1.2
   ATP + L-glutamate + NH3 -> ADP + L-glutamine + phosphate  (cytosol)

14. Glucosamine--fructose-6-phosphate aminotransferase [isomerizing], EC 2.6.1.16
   beta-D-fructofuranose 6-phosphate + L-glutamine -> D-glucosamine 6-phosphate + L-glutamate  (cytosol)

15. Phosphoacetylglucosamine mutase, EC 5.4.2.3
   D-glucosamine 6-phosphate <-> D-glucosamine 1-phosphate  (cytosol)

16. Glucosamine-6-phosphate deaminase, EC 5.3.1.10
   D-glucosamine 6-phosphate -> beta-D-fructofuranose 6-phosphate + NH3  (cytosol)

17. Glutamate synthase [NADH], EC 1.4.1.14
   2-oxoglutarate + L-glutamine + NADH -> 2 L-glutamate + NAD(+)  (cytosol)

18. Glutaminase A, EC 3.5.1.2
   L-glutamine -> L-glutamate + NH3  (cytosol)

19. Glutaminase B, EC 3.5.1.2
   L-glutamine -> L-glutamate + NH3  (cytosol)

20. Succinate-semialdehyde dehydrogenase [NADP+], EC 1.2.1.16
   NADP(+) + succinate semialdehyde -> NADPH + succinate  (cytosol)

21. NADP-specific glutamate dehydrogenase 2, EC 1.4.1.4
   2-oxoglutarate + NADPH + NH3 -> L-glutamate + NADP(+)  (cytosol)

Subsystem: Glutamate metabolism (aminosugars metabolism)